Cardiolipin Biosynthesis CL(16:0/18:2(9Z,12Z)/18:4(6Z,9Z,12Z,15Z)/16:0) (SMP0280923)

Organism: Mus musculus
Category: Metabolite Pathway / Metabolic

Description
Cardiolipin (CL) is an important component of the inner mitochondrial membrane where it constitutes about 20% of the total lipid composition. It is essential for the optimal function of numerous enzymes that are involved in mitochondrial energy metabolism (Wikipedia). Cardiolipin biosynthesis occurs mainly in the mitochondria, but there also exists an alternative synthesis route for CDP-diacylglycerol that takes place in the endoplasmic reticulum. This second route may supplement this pathway. All membrane-localized enzymes are coloured dark green in the image. First, dihydroxyacetone phosphate (or glycerone phosphate) from glycolysis is used by the cytosolic enzyme glycerol-3-phosphate dehydrogenase [NAD(+)] to synthesize sn-glycerol 3-phosphate. Second, the mitochondrial outer membrane enzyme glycerol-3-phosphate acyltransferase esterifies an acyl-group to the sn-1 position of sn-glycerol 3-phosphate to form 1-acyl-sn-glycerol 3-phosphate (lysophosphatidic acid or LPA). Third, the enzyme 1-acyl-sn-glycerol-3-phosphate acyltransferase converts LPA into phosphatidic acid (PA or 1,2-diacyl-sn-glycerol 3-phosphate) by esterifying an acyl-group to the sn-2 position of the glycerol backbone. PA is then transferred to the inner mitochondrial membrane to continue cardiolipin synthesis. Fourth, magnesium-dependent phosphatidate cytidylyltransferase catalyzes the conversion of PA into CDP-diacylglycerol. Fifth, CDP-diacylglycerol--glycerol-3-phosphate 3-phosphatidyltransferase synthesizes phosphatidylglycerophosphate (PGP). Sixth, phosphatidylglycerophosphatase and protein-tyrosine phosphatase dephosphorylates PGP to form phosphatidylglycerol (PG). Last, cardiolipin synthase catalyzes the synthesis of cardiolipin by transferring a phosphatidyl group from a second CDP-diacylglycerol to PG. It requires a divalent metal cation cofactor.

References
PMID 3027100, PMID 3755721, PMID 3015943, PMID 1721057, PMID 16682971, PMID 16141072